360115.5 (emmamglass/PATHGENN): genome-scale metabolic model of Coxiella burnetii RSA 331
File 360115.5.sbml in the GitHub repository emmamglass/PATHGENN.

The model has 921 reactions, 1016 metabolites and 613 genes. Metabolites by compartment: cytosol 979, extracellular 37.
The model file names no subsystems; reactions are grouped by the subsystem or pathway that their identifiers have in BiGG, VMH, KEGG or MetaCyc, so a group may be only a fragment of its pathway.

Subsystems (reactions, genes):
- Reactions with no subsystem: 71, 84
- Purine metabolism: 63, 61
- Pyrimidine metabolism: 57, 37
- Exchange and demand reactions: 41, 0
- Transport: 34, 0
- Fatty acid biosynthesis: 33, 21
- Glycolysis / Gluconeogenesis: 22, 31
- Glycerophospholipid metabolism: 21, 15
- Porphyrin and chlorophyll metabolism: 21, 20
- Ubiquinone and other terpenoid-quinone biosynthesis: 20, 15
- Metabolism of xenobiotics by cytochrome P450: 20, 4
- Phenylalanine, tyrosine and tryptophan biosynthesis: 18, 19
- Glycine, serine and threonine metabolism: 18, 24
- Valine, leucine and isoleucine degradation: 18, 14
- Lipopolysaccharide biosynthesis: 17, 20
- Arginine and proline metabolism: 17, 12
- Alanine, aspartate and glutamate metabolism: 16, 17
- Folate biosynthesis: 15, 12
- Cysteine and methionine metabolism: 15, 13
- One carbon pool by folate: 14, 11
- Nicotinate and nicotinamide metabolism: 14, 18
- Fatty acid elongation: 13, 5
- Citrate cycle (TCA cycle): 13, 14
- Pentose phosphate pathway: 11, 13
- Amino sugar and nucleotide sugar metabolism: 11, 12
- Fructose and mannose metabolism: 11, 12
- Pantothenate and CoA biosynthesis: 10, 7
- Methane metabolism: 9, 12
- Lysine biosynthesis: 9, 12
- Fatty Acid Degradation: 9, 10
- Terpenoid backbone biosynthesis: 9, 8
- Thiamine metabolism: 9, 6
- Vitamin B6 metabolism: 9, 8
- Steroid biosynthesis: 9, 3
- Chlorocyclohexane and chlorobenzene degradation: 9, 3
- Drug metabolism - other enzymes: 8, 10
- Phenylalanine metabolism: 8, 9
- Riboflavin metabolism: 8, 7
- Biotin metabolism: 7, 7
- Propanoate metabolism: 7, 6
- Pyruvate metabolism: 7, 7
- Peptidoglycan biosynthesis: 6, 9
- Glutathione metabolism: 6, 6
- Galactose metabolism: 6, 6
- Pentose and glucuronate interconversions: 5, 6
- Glyoxylate and dicarboxylate metabolism: 5, 11
- Streptomycin biosynthesis: 5, 7
- beta-Alanine metabolism: 5, 6
- Selenocompound metabolism: 5, 15
- Tryptophan metabolism: 5, 5
- Chloroalkane and chloroalkene degradation: 5, 5
- C5-Branched dibasic acid metabolism: 5, 5
- Starch and sucrose metabolism: 5, 7
- Histidine metabolism: 4, 3
- Sulfur metabolism: 4, 7
- D-Glutamine and D-glutamate metabolism: 4, 5
- Inositol phosphate metabolism: 4, 4
- Drug metabolism - cytochrome P450: 4, 4
- Lysine degradation: 3, 3
- D-Alanine metabolism: 3, 4
- Geraniol degradation: 3, 3
- Biosynthesis of unsaturated fatty acids: 3, 5
- Ether lipid metabolism: 3, 3
- Taurine and hypotaurine metabolism: 3, 2
- Aminobenzoate degradation: 3, 3
- fatty acid beta-oxidation II (peroxisome): 3, 4
- Butanoate metabolism: 2, 2
- Carbon fixation in photosynthetic organisms: 2, 2
- Limonene and pinene degradation: 2, 2
- Benzoate degradation: 2, 2
- Nitrogen metabolism: 2, 4
- Retinol metabolism: 2, 3
- Naphthalene degradation: 2, 2
- Aminoacyl-tRNA biosynthesis: 2, 3
- molybdenum cofactor biosynthesis: 2, 3
- Phenylpropanoid biosynthesis: 2, 2
- Cyanoamino acid metabolism: 2, 1
- Synthesis and degradation of ketone bodies: 2, 2
- Fluorobenzoate degradation: 2, 1
- Toluene degradation: 2, 1
- thiazole biosynthesis III (eukaryotes): 2, 0
- enterobacterial common antigen biosynthesis: 1, 2
- cyanate degradation: 1, 1
- Kdo transfer to lipid IVA III (Chlamydia): 1, 3
- pyruvate fermentation to acetate and lactate I: 1, 9
- Biosynthesis of type II polyketide products: 1, 1
- superpathway of cytosolic glycolysis (plants), pyruvate dehydrogenase and TCA cycle: 1, 3
- Tyrosine metabolism: 1, 2
- N-Glycan biosynthesis: 1, 4
- Valine, leucine and isoleucine biosynthesis: 1, 1
- Butirosin and neomycin biosynthesis: 1, 1
- Biosynthesis of 12-, 14- and 16-membered macrolides: 1, 1
- sulfide oxidation III (persulfide dioxygenase): 1, 1
- Styrene degradation: 1, 1
- Polyketide sugar unit biosynthesis: 1, 2
- Biosynthesis of siderophore group nonribosomal peptides: 1, 1
- unsaturated, even numbered fatty acid beta-oxidation: 1, 1
- Ascorbate and aldarate metabolism: 1, 1
- Sphingolipid metabolism: 1, 1
- Steroid hormone biosynthesis: 1, 1
- Lipoic acid metabolism: 1, 1
- superpathway of (Kdo)2-lipid A biosynthesis: 1, 1
- superpathway of seleno-compound metabolism: 1, 2
- beta-alanine biosynthesis II: 1, 1
- Glycerolipid metabolism: 1, 1
- S-methyl-5'-thioadenosine degradation III: 1, 1
- Penicillin and cephalosporin biosynthesis: 1, 1
- Biosynthesis of ansamycins: 1, 1
- glycerol degradation V: 1, 1
- Biosynthesis of vancomycin group antibiotics: 1, 1
- Glycosphingolipid biosynthesis - ganglio series: 1, 1
- L-leucine degradation I: 1, 0
- superpathway of fatty acid biosynthesis initiation (E. coli): 1, 0
- iron reduction and absorption: 1, 0

Biomass reaction Biomass Reaction: 0.4 Protein biosynthesis + 0.15 RNA transcription + 0.05 DNA replication + 0.05 Lipid + 0.2 Cofactor Pool + 20 H2O + 20 ATP => Biomass + 20 ADP + 20 Phosphate